Peptidoglycan biosynthesis in Ligilactobacillus salivarius
Subsystem of Lactobacillus salivarius strain LMG 14477 (Tjmoutinho/Lactobacillus), a genome-scale metabolic model of Ligilactobacillus salivarius. It holds 7 reactions and 4 genes.
The model file names no subsystems; reactions are grouped by the subsystem or pathway that their identifiers have in BiGG, VMH, KEGG or MetaCyc, so a group may be only a fragment of its pathway.

- ATP + L-Lysine + UDP-N-acetylmuramoyl-L-alanyl-D-glutamate <=> ADP + Phosphate + H+ + UDP-N-acetylmuramoyl-L-alanyl-D-glutamyl-L-lysine in the cytosol. UDP-N-acetylmuramoyl-L-alanyl-D-glutamate:L-lysine gamma-ligase (ADP-forming) (EC 6.3.2.7), encoded by 1624__SBML_DOTESBML_DOT__peg_._675.
- H2O + Bactoprenyl diphosphate => Phosphate + 2 H+ + Undecaprenylphosphate in the cytosol. Undecaprenyl-diphosphate phosphohydrolase (EC 3.6.1.27), no gene assigned.
- Undecaprenylphosphate + UDPMurAc(oyl-L-Ala-D-gamma-Glu-L-Lys-D-Ala-D-Ala) <=> UMP + MurAc(oyl-L-Ala-D-gamma-Glu-L-Lys-D-Ala-D-Ala)-diphospho- undecaprenol in the cytosol. UDPMurAc(oyl-L-Ala-D-gamma-Glu-L-Lys-D-Ala-D-Ala):undecaprenyl-phosphate phospho-N-acetylmuramoyl-pentapeptide-transferase (EC 2.7.8.13), encoded by 1624__SBML_DOTESBML_DOT__peg_._1247.
- Undecaprenylphosphate + UDP-N-acetylmuramoyl-L-alanyl-D-glutamyl-6-carboxy-L-lysyl-D-alanyl- D-alanine <=> UMP + Undecaprenyl-diphospho-N-acetylmuramoyl-L-alanyl-D-glutamyl-meso-2-6-diaminopimeloyl-D-alanyl-D-alanine in the cytosol. UDP-N-acetylmuramoyl-L-alanyl-gamma-D-glutamyl-meso-2,6-diaminopimeloyl-D-alanyl-D-alanine:undecaprenyl-phosphate phospho-N-acetylmuramoyl-pentapeptide-transferase (EC 2.7.8.13), encoded by 1624__SBML_DOTESBML_DOT__peg_._1247.
- UDP-N-acetylglucosamine + Undecaprenyl-diphospho-N-acetylmuramoyl-L-alanyl-D-glutamyl-meso-2-6-diaminopimeloyl-D-alanyl-D-alanine <=> UDP + Undecaprenyl-diphospho-N-acetylmuramoyl--N-acetylglucosamine-L-ala-D-glu-meso-2-6-diaminopimeloyl-D-ala-D-ala in the cytosol. UDP-N-acetyl-D-glucosamine:undecaprenyl-diphospho-N-acetylmuramoyl-L-alanyl-gamma-D-glutamyl-meso-2,6-diaminopimeloyl-D-alanyl-D-alanine 4-beta-N-acetylglucosaminlytransferase (EC 2.4.1.227), encoded by 1624__SBML_DOTESBML_DOT__peg_._1245.
- UDP-N-acetylglucosamine + MurAc(oyl-L-Ala-D-gamma-Glu-L-Lys-D-Ala-D-Ala)-diphospho- undecaprenol <=> UDP + Undecaprenyl-diphospho-N-acetylmuramoyl-(N-acetylglucosamine)-L-alanyl-gamma-D-glutamyl-L-lysyl-D-alanyl-D-alanine in the cytosol. UDP-N-acetyl-D-glucosamine:N-acetyl-alpha-D-muramyl(oyl-L-Ala-gamma-D-Glu-L-Lys-D-Ala-D-Ala)-diphosphoundecaprenol 4-beta-N-acetylglucosaminlytransferase (EC 2.4.1.227), encoded by 1624__SBML_DOTESBML_DOT__peg_._1245.
- ATP + NH3 + Undecaprenyl-diphospho-N-acetylmuramoyl-(N-acetylglucosamine)-L-alanyl-gamma-D-glutamyl-L-lysyl-D-alanyl-D-alanine => ADP + Phosphate + H+ + Undecaprenyl-diphospho-N-acetylmuramoyl-(N-acetylglucosamine)-L-alanyl-D-isoglutaminyl-L-lysyl-D-alanyl-D-alanine in the cytosol. Undecaprenyl-diphospho-N-acetylmuramoyl-(N-acetylglucosamine)-L-alanyl-gamma-D-glutamyl-L-lysyl-D-alanyl-D-alanine:ammonia ligase (ADP-forming) (EC 6.3.5.-), encoded by 1624__SBML_DOTESBML_DOT__peg_._684.

Genes: 1624__SBML_DOTESBML_DOT__peg_._1245, 1624__SBML_DOTESBML_DOT__peg_._1247, 1624__SBML_DOTESBML_DOT__peg_._675, 1624__SBML_DOTESBML_DOT__peg_._684